Folate metabolism in Enterococcus faecalis 7430315 3
Subsystem of AGORA2 Enterococcus faecalis 7430315 3, a genome-scale metabolic model of Enterococcus faecalis 7430315 3, version 2.01. It holds 22 reactions and 14 genes.

1. 4-amino-4-deoxychorismate synthase (ADCS), EC 2.6.1.85
   chorismate + L-glutamine -> 4-amino-4-deoxychorismate + L-glutamate  (cytosol)

2. 4-aminobenzoate synthase (ADCL), EC 4.1.3.38
   4-amino-4-deoxychorismate -> 4-Aminobenzoate + H+ + Pyruvate  (cytosol)

3. dihydropteroate synthase (DHPS), EC 2.5.1.15
   2-Amino-4-hydroxy-6-hydroxymethyl-7,8-dihydropteridine + 4-Aminobenzoate -> Dihydropteroate + H2O  (cytosol)
   Genes: QA7_RS12340

4. dihydrofolate synthase (DHFS), EC 6.3.2.12
   ATP + Dihydropteroate + L-glutamate -> ADP + 7,8-Dihydrofolate + H+ + phosphate  (cytosol)
   Genes: 1151206.3.2117_11_19.peg

5. dihydrofolate reductase (DHFOR2), EC 1.5.1.3
   7,8-Dihydrofolate + NADP+ <-> Folate + NADPH  (cytosol)
   Genes: QA7_RS07640

6. Dihydrofolate Reductase (DHFR), EC 1.5.1.3
   7,8-Dihydrofolate + H+ + NADPH <-> NADP+ + 5,6,7,8-Tetrahydrofolate  (cytosol)
   Genes: 1151206.3.1497_12.peg or 1151206.3.914_12.peg

7. TetrahydrofolateL-glutamate gamma-ligase (ADP-forming) (FPGS_tm), EC 6.3.2.17
   ATP + L-glutamate + 5,6,7,8-Tetrahydrofolate -> ADP + H+ + phosphate + Tetrahydrofolyl-[Glu](2)  (cytosol)
   Genes: 1151206.3.2117_11_19.peg

8. Formate-Tetrahydrofolate Ligase (FTHFL), EC 6.3.2.17
   ATP + Formate + 5,6,7,8-Tetrahydrofolate -> 10-Formyltetrahydrofolate + ADP + phosphate  (cytosol)
   Genes: QA7_RS06915

9. Folylpolyglutamate Synthetase (10Fthf) (FPGS7), EC 6.3.2.17
   10-Formyltetrahydrofolate + ATP + 4 L-glutamate -> 10-formyltetrahydrofolate-[Glu](5) + ADP + 3 H2O + H+ + phosphate  (cytosol)
   Genes: QA7_RS13915 and QA7_RS13915

10. Methenyltetrahydrofolate Cyclohydrolase (MTHFC), EC 3.5.4.9
   H2O + 5,10-Methenyltetrahydrofolate <-> 10-Formyltetrahydrofolate + H+  (cytosol)
   Genes: QA7_RS06915 or (QA7_RS14480 and QA7_RS14480)

11. dihydropteroate synthase (FOLD3), EC 2.5.1.15
   2-Amino-4-hydroxy-6-hydroxymethyl-7,8-dihydropteridine diphosphate + 4-Aminobenzoate -> Dihydropteroate + Diphosphate  (cytosol)
   Genes: 1151206.3.1800.peg

12. alkaline phosphatase (Dihydroneopterin) (AKP1), EC 3.1.3.1
   7,8-dihydroneopterin 3-triphosphate(4-) + 3 H2O -> Dihydroneopterin + 2 H+ + 3 phosphate  (cytosol)

13. dihydroneopterin aldolase (DHNPA), EC 4.1.2.25
   Dihydroneopterin -> 2-Amino-4-hydroxy-6-hydroxymethyl-7,8-dihydropteridine + glycolaldehyde  (cytosol)
   Genes: 1151206.3.1796_7.peg

14. 2-amino-4-hydroxy-6-hydroxymethyldihydropteridine diphosphokinase (HPPK), EC 2.7.6.3
   2-Amino-4-hydroxy-6-hydroxymethyl-7,8-dihydropteridine + ATP -> 2-Amino-4-hydroxy-6-hydroxymethyl-7,8-dihydropteridine diphosphate + AMP + H+  (cytosol)
   Genes: 1151206.3.1797.peg

15. Meso-diaminopimelate D-dehydrogenase (DAPMDH), EC 1.4.1.16
   meso-2,6-Diaminoheptanedioate + H2O + NADP+ <-> H+ + L-2-Amino-6-oxopimelate + NADPH + Ammonium  (cytosol)
   Genes: 1151206.3.982.peg

16. 5-Formethyltetrahydrofolate Cyclo-Ligase (FTHFCL), EC 6.3.3.2
   5-formyltetrahydrofolate(2-) + ATP -> ADP + 5,10-Methenyltetrahydrofolate + phosphate  (cytosol)
   Genes: QA7_RS03285

17. Methylenetetrahydrofolate Dehydrogenase (NADP) (MTHFD), EC 1.5.1.5
   5,10-Methylenetetrahydrofolate + NADP+ <-> 5,10-Methenyltetrahydrofolate + NADPH  (cytosol)
   Genes: QA7_RS14480 and QA7_RS14480

18. methylenetetrahydrofolate reductase NADPH2 (METFR), EC 1.5.1.20
   5-Methyltetrahydrofolate + NADP+ <-> 2 H+ + 5,10-Methylenetetrahydrofolate + NADPH  (cytosol)

19. GTP 7, 8-8, 9-Dihydrolase (r0120), EC 3.5.4.16
   GTP + H2O -> Formamidopyrimidine nucleoside triphosphate  (cytosol)
   Genes: QA7_RS12330

20. Formamidopyrimidine Nucleoside Triphosphate 7, 8-8, 9-Dihydrolase (r0775), EC 3.5.4.16
   Formamidopyrimidine nucleoside triphosphate + H2O -> 2,5-Diaminopyrimidine nucleoside triphosphate + Formate + H+  (cytosol)
   Genes: QA7_RS12330

21. GTP 7, 8-8, 9-Dihydrolase (r0777), EC 3.5.4.16
   2,5-Diaminopyrimidine nucleoside triphosphate -> 2,5-Diamino-6-(5-triphosphoryl-3,4-trihydroxy-2-oxopentyl)- amino-4-oxopyrimidine  (cytosol)
   Genes: QA7_RS12330

22. 2-Amino-4-Hydroxy-6- (Erythro-1, 2, 3-Trihydroxypropyl) Dihydropteridine Triphosphate 7, 8-8, 9-Dihydrolase (r0708), EC 3.5.4.16
   7,8-dihydroneopterin 3-triphosphate(4-) + H2O -> 2,5-Diamino-6-(5-triphosphoryl-3,4-trihydroxy-2-oxopentyl)- amino-4-oxopyrimidine  (cytosol)
   Genes: QA7_RS12330